A KEGG organism pathway
Organism: Leclercia sp. Colony189 (Prokaryotes > Bacteria > Enterobacteria > Leclercia)
Projected from a reference pathway through KEGG orthologs, so not all of it need apply to this organism.

Reactions:
  di-trans,poly-cis-Undecaprenyl diphosphate => di-trans,poly-cis-Undecaprenyl phosphate. di-trans,poly-cis-Undecaprenyl diphosphate + H2O <=> di-trans,poly-cis-Undecaprenyl phosphate + Orthophosphate (R05627, EC 3.6.1.27). Catalysed by undecaprenyl-diphosphatase: GNG29_19640; undecaprenyl-diphosphatase: ybjG (GNG29_07275).
  UDP-N-acetyl-D-glucosamine + di-trans,poly-cis-Undecaprenyl phosphate => N-Acetyl-alpha-D-glucosaminyl-diphospho-ditrans,octacis-undecaprenol. UDP-N-acetyl-D-glucosamine + di-trans,poly-cis-Undecaprenyl phosphate <=> N-Acetyl-alpha-D-glucosaminyl-diphospho-ditrans,octacis-undecaprenol + UMP (R12859, EC 2.7.8.33). Catalysed by UDP-GlcNAc:undecaprenyl-phosphate/decaprenyl-phosphate GlcNAc-1-phosphate transferase: wecA (GNG29_22180).

The pathway described above: Teichoic acid biosynthesis - Leclercia sp. Colony189
KEGG pathway ler00552
Class: Metabolism > Glycan biosynthesis and metabolism
